One subsystem of Path2Models BMID000000142721, a genome-scale metabolic model of Burkholderia pseudomallei 1026b: 24 reactions and 19 genes.
The model assigns no subsystems; reactions are grouped by the KEGG pathway of their KEGG reaction, so a group may be only a fragment of its pathway. Arrows are two-way because the pipeline did not curate directions.

1. R03898, EC 4.2.1.35
   H2O + citraconate(2-) <-> D-erythro-3-methylmalate(2-)  (intracellular)
   Genes: BP1026B_II1824 or BP1026B_II1826

2. (2R,3S)-3-methylmalate:NAD+ oxidoreductase, EC 1.1.1.85, 1.1.1.n5
   NADH(2-) + CO(2) + 2-oxobutanoate <-> D-erythro-3-methylmalate(2-) + NAD(+)  (intracellular)
   Genes: BP1026B_II1823

3. 3-Isopropylmalate:NAD+ oxidoreductase, EC 1.1.1.85
   H(+) + NADH(2-) + (2S)-2-isopropyl-3-oxosuccinate(2-) <-> NAD(+) + (2R,3S)-3-isopropylmalate(2-)  (intracellular)
   Genes: BP1026B_II1823

4. 3-Isopropylmalate hydro-lyase, EC 4.2.1.33
   (2R,3S)-3-isopropylmalate(2-) <-> 2-isopropylmaleate(2-) + H2O  (intracellular)
   Genes: BP1026B_II1824 or BP1026B_II1826

5. 2-Isopropylmalate hydro-lyase, EC 4.2.1.33
   (2S)-2-isopropylmalate(2-) <-> 2-isopropylmaleate(2-) + H2O  (intracellular)
   Genes: BP1026B_II1824 or BP1026B_II1826

6. L-leucine:NAD+ oxidoreductase (deaminating), EC 1.4.1.9
   H(+) + NADH(2-) + NH4(+) + 4-methyl-2-oxopentanoate <-> L-leucine zwitterion + H2O + NAD(+)  (intracellular)
   Genes: BP1026B_I2757 or BP1026B_II1940

7. L-Leucine:2-oxoglutarate aminotransferase, EC 2.6.1.42, 2.6.1.6, 2.6.1.67
   4-methyl-2-oxopentanoate + L-glutamate <-> L-leucine zwitterion + 2-oxoglutarate  (intracellular)
   Genes: BP1026B_I2757 or BP1026B_II1940

8. L-Valine:2-oxoglutarate aminotransferase, EC 2.6.1.42, 2.6.1.6
   3-methyl-2-oxobutanoate + L-glutamate <-> L-valine zwitterion + 2-oxoglutarate  (intracellular)
   Genes: BP1026B_I2757 or BP1026B_II1940 or BP1026B_I1410

9. L-Isoleucine:2-oxoglutarate aminotransferase, EC 2.6.1.42, 2.6.1.67
   2-oxoglutarate + L-isoleucine zwitterion <-> (S)-3-methyl-2-oxovalerate + L-glutamate  (intracellular)
   Genes: BP1026B_I2757 or BP1026B_II1940

10. (R)-2,3-Dihydroxy-3-methylpentanoate hydro-lyase, EC 4.2.1.9
   H2O + (S)-3-methyl-2-oxovalerate <-> (2R,3R)-2,3-dihydroxy-3-methylpentanoate  (intracellular)
   Genes: BP1026B_I2572

11. (R)-2,3-Dihydroxy-3-methylpentanoate:NADP+ oxidoreductase (isomerizing), EC 1.1.1.86
   H(+) + (R)-3-hydroxy-3-methyl-2-oxopentanoate + NADPH <-> (2R,3R)-2,3-dihydroxy-3-methylpentanoate + NADP(+)  (intracellular)
   Genes: BP1026B_I2358 or BP1026B_II0334

12. (R)-2,3-Dihydroxy-3-methylbutanoate:NADP+ oxidoreductase (isomerizing), EC 1.1.1.86
   H(+) + 3-hydroxy-3-methyl-2-oxobutanoate + NADPH <-> NADP(+) + 2,3-dihydroxy-3-methylbutanoate  (intracellular)
   Genes: BP1026B_I2358 or BP1026B_II0334

13. 2,3-Dihydroxy-3-methylbutanoate hydro-lyase, EC 4.2.1.9
   2,3-dihydroxy-3-methylbutanoate <-> H2O + 3-methyl-2-oxobutanoate  (intracellular)
   Genes: BP1026B_I2572

14. acetyl-CoA:3-methyl-2-oxobutanoate C-acetyltransferase (thioester-hydrolysing, carboxymethyl-forming), EC 2.3.3.13, 4.1.3.12
   H2O + acetyl-CoA(4-) + 3-methyl-2-oxobutanoate <-> H(+) + CoA + (2S)-2-isopropylmalate(2-)  (intracellular)
   Genes: BP1026B_I2355 or BP1026B_I2989

15. L-Valine:pyruvate aminotransferase, EC 2.6.1.66
   3-methyl-2-oxobutanoate + L-alanine zwitterion <-> L-valine zwitterion + pyruvate  (intracellular)
   Genes: BP1026B_I1410 or BP1026B_I2757 or BP1026B_II1940

16. pyruvate:2-oxobutanoate acetaldehydetransferase (decarboxylating), EC 2.2.1.6, 4.1.3.18
   H(+) + 2-oxobutanoate + pyruvate <-> (S)-2-hydroxy-2-ethyl-3-oxobutanoate + CO(2)  (intracellular)
   Genes: BP1026B_I2359 or BP1026B_I2360 or BP1026B_I3654 or BP1026B_II0462 or BP1026B_II2018

17. (S)-2-Aceto-2-hydroxybutanoate:NADP+ oxidoreductase (isomerizing), EC 1.1.1.86, 5.4.99.3
   (S)-2-hydroxy-2-ethyl-3-oxobutanoate <-> (R)-3-hydroxy-3-methyl-2-oxopentanoate  (intracellular)
   Genes: BP1026B_I2358 or BP1026B_II0334

18. pyruvate:pyruvate acetaldehydetransferase (decarboxylating), EC 2.2.1.6, 4.1.3.18
   H(+) + 2 pyruvate <-> CO(2) + 2-acetyllactate  (intracellular)
   Genes: BP1026B_I2359 or BP1026B_I2360 or BP1026B_I3654 or BP1026B_II0462 or BP1026B_II2018

19. 2-Acetolactate methylmutase, EC 1.1.1.86, 5.4.99.3
   3-hydroxy-3-methyl-2-oxobutanoate <-> 2-acetyllactate  (intracellular)
   Genes: BP1026B_I2358 or BP1026B_II0334

20. R01652, EC 1.1.1.85
   H(+) + (2S)-2-isopropyl-3-oxosuccinate(2-) <-> CO(2) + 4-methyl-2-oxopentanoate  (intracellular)
   Genes: BP1026B_II1823

21. L-Valine:NAD+ oxidoreductase(deaminating), EC 1.4.1.23, 1.4.1.9
   H(+) + NADH(2-) + NH4(+) + 3-methyl-2-oxobutanoate <-> L-valine zwitterion + H2O + NAD(+)  (intracellular)
   Genes: BP1026B_I1410 or BP1026B_I2757 or BP1026B_II1940

22. L-Isoleucine:NAD+ oxidoreductase(deaminating), EC 1.4.1.9
   H2O + L-isoleucine zwitterion + NAD(+) <-> H(+) + NADH(2-) + NH4(+) + (S)-3-methyl-2-oxovalerate  (intracellular)
   Genes: BP1026B_I2757 or BP1026B_II1940

23. L-threonine ammonia-lyase (2-oxobutanoate-forming), EC 4.3.1.19
   NH4(+) + 2-oxobutanoate <-> L-threonine zwitterion  (intracellular)
   Genes: BP1026B_I0686 or BP1026B_I1299 or BP1026B_II1360

24. (R)-2-Methylmalate hydro-lyase, EC 4.2.1.35
   H2O + citraconate(2-) <-> D-citramalate(2-)  (intracellular)
   Genes: BP1026B_II1824 or BP1026B_II1826

Subsystem: Valine, leucine and isoleucine biosynthesis